One subsystem of Path2Models BMID000000141159, a genome-scale metabolic model of Bacteroides fragilis (strain YCH46): 4 reactions and 10 genes.
The model assigns no subsystems; reactions are grouped by the KEGG pathway of their KEGG reaction, so a group may be only a fragment of its pathway. Arrows are two-way because the pipeline did not curate directions.

1. MNXR17586_i, EC 3.2.1.35
   H2O + MNXM9283 <=> N-Acetylgalactosamine + MNXM9321  (intracellular)
   Genes: BF4022

2. MNXR60523_i, EC 3.2.1.35
   H2O + MNXM7898 <=> MNXM9321 + N-Acetylgalactosamine 4-sulfate  (intracellular)
   Genes: BF4022

3. R07809_c, EC 3.2.1.52
   H2O + MNXM9280 <=> N-acetyl-D-galactosamine + MNXM9325  (intracellular)
   Genes: BF0381 or BF0740 or BF1036 or BF1734 or BF1736 or BF2136 or BF3246 or BF3249 or BF4250

4. R07810_c, EC 3.2.1.52
   H2O + MNXM7904 <=> N-acetyl-D-galactosamine + MNXM9325  (intracellular)
   Genes: BF0381 or BF0740 or BF1036 or BF1734 or BF1736 or BF2136 or BF3246 or BF3249 or BF4250

Subsystem: Glycosaminoglycan degradation